Empty model structure (qLSLab/integrate): Pentose phosphate pathway
Organism: Homo sapiens
8 reactions and 11 genes.
The model file names no subsystems; reactions are grouped by the subsystem or pathway that their identifiers have in BiGG, VMH, KEGG or MetaCyc, so a group may be only a fragment of its pathway.

1. G6PD, EC 1.1.1.363, 1.1.1.49
   glucose6phosphatec + NADPc => glucono1_5lactone6phosphatec + Hc + NADPHc  (cytosol)
   Genes: G6PD

2. PGLS, EC 3.1.1.31
   glucono1_5lactone6phosphatec + H2Oc => 6phosphoDgluconatec + Hc  (cytosol)
   Genes: H6PD or PGLS

3. 6PGD, EC 1.1.1.351, 1.1.1.44
   6phosphoDgluconatec + NADPc => CO2c + NADPHc + ribulose5phosphatec  (cytosol)
   Genes: PGD

4. Ribose-5-phosphate isomerase, EC 5.3.1.6
   ribulose5phosphatec => ribose5phosphatec  (cytosol)
   Genes: RPIA

5. TKT, EC 2.2.1.1
   ribose5phosphatec + Dxylulose5phosphatec <=> GAPc + sedoheptulose7phosphatec  (cytosol)
   Genes: TKTL1 or TKTL2 or TKT

6. TKT1, EC 2.2.1.1
   erythrose4phosphatec + Dxylulose5phosphatec <=> fructose6phosphatec + GAPc  (cytosol)
   Genes: TKTL1 or TKTL2 or TKT

7. TALDO1, EC 2.2.1.2
   GAPc + sedoheptulose7phosphatec <=> erythrose4phosphatec + fructose6phosphatec  (cytosol)
   Genes: TALDO1

8. Ribulose 5-phosphate 3-epimerase, EC 5.1.3.1
   ribulose5phosphatec <=> Dxylulose5phosphatec  (cytosol)
   Genes: RPE or RPEL1